One subsystem of SRR9205724.asm1 (Gibbons-Lab/2021_microbiome_course_data), a genome-scale metabolic model of an organism or community that the file does not name: 29 reactions and 47 genes.
The model file names no subsystems; reactions are grouped by the subsystem or pathway that their identifiers have in BiGG, VMH, KEGG or MetaCyc, so a group may be only a fragment of its pathway.

- Ethanol + NADP+ <-> Acetaldehyde + H+ + NADPH in the cytosol. Alcohol dehydrogenase (ethanol, NADP) (EC 1.1.1.1, 1.1.1.184, 1.1.1.2, 1.1.1.21, 1.1.1.71), encoded by k141_101_4 or k141_50_128.
- D-Glycerate 2-phosphate <-> H2O + Phosphoenolpyruvate in the cytosol. Enolase (EC 4.2.1.11), encoded by k141_101_187.
- ADP + H+ + Phosphoenolpyruvate -> ATP + Pyruvate in the cytosol. Pyruvate kinase (EC 2.7.1.40), encoded by k141_103_57 or k141_110_15.
- L-Lactate + NAD+ <-> H+ + NADH + Pyruvate in the cytosol. L-lactate dehydrogenase (EC 1.1.1.27), encoded by k141_39_79.
- CoA + NAD+ + Pyruvate -> Acetyl-CoA + CO2 + NADH in the cytosol. Pyruvate dehydrogenase (EC 1.2.1.51, 1.2.4.1, 1.8.1.4, 2.3.1.12), encoded by k141_33_29 or k141_87_72 or (k141_33_29 and k141_87_72) or (k141_33_30 and k141_87_72) or (k141_117_30 and k141_33_29 and k141_33_30) or (k141_33_27 and k141_33_29 and k141_33_30) or (k141_33_29 and k141_33_30 and k141_87_72).
- CoA + 2 Oxidized ferredoxin + Pyruvate -> Acetyl-CoA + CO2 + 2 Reduced ferredoxin + H+ in the cytosol. Pyruvate-ferredoxin oxidoreductase (EC 1.2.7.1, 1.2.7.11), encoded by k141_46_9 or (k141_33_46 and k141_33_47 and k141_33_49 and k141_46_9).
- D-Glucose 1-phosphate + H2O -> D-Glucose + Phosphate in the cytosol. Glucose-1-phosphatase (EC 3.1.3.10), encoded by k141_103_63.
- D-Glucose (glc__bD_c) <-> D-Glucose (glc__D_c) in the cytosol. Aldose 1-epimerase (glucose), encoded by k141_102_171 or k141_67_14.
- Alpha D-glucose <-> D-Glucose in the cytosol. GalMr_2, encoded by k141_81_2.
- ATP + D-Glucose -> ADP + D-Glucose 6-phosphate + H+ in the cytosol. Hexokinase (D-glucose:ATP) (EC 2.7.1.1, 2.7.1.2), encoded by k141_102_100 or k141_124_17 or k141_130_269 or k141_38_7 or k141_90_3.
- D-Glucose 6-phosphate + H2O -> D-Glucose + Phosphate in the cytosol. Glucose-6-phosphate phosphatase (EC 3.1.3.58, 3.1.3.9), encoded by k141_111_19 or k141_130_269.
- D-Glucose 6-phosphate <-> D-Fructose 6-phosphate in the cytosol. Glucose-6-phosphate isomerase (EC 5.3.1.9), encoded by k141_130_289.
- D-Fructose 6-phosphate <-> Dihydroxyacetone + Glyceraldehyde 3-phosphate in the cytosol. Fructose 6-phosphate aldolase (EC 4.1.2), encoded by k141_95_3.
- D-Fructose 1,6-bisphosphate <-> Dihydroxyacetone phosphate + Glyceraldehyde 3-phosphate in the cytosol. Fructose-bisphosphate aldolase (EC 4.1.2.13), encoded by k141_95_2 or k141_96_26.
- Dihydroxyacetone phosphate <-> Glyceraldehyde 3-phosphate in the cytosol. Triose-phosphate isomerase (EC 5.3.1.1), encoded by k141_39_95 or k141_96_46.
- Glyceraldehyde 3-phosphate + NAD+ + Phosphate <-> 3-Phospho-D-glyceroyl phosphate + H+ + NADH in the cytosol. Glyceraldehyde-3-phosphate dehydrogenase (EC 1.2.1.12, 1.2.1.59), encoded by k141_124_74.
- 3-Phospho-D-glycerate + ATP <-> 3-Phospho-D-glyceroyl phosphate + ADP in the cytosol. Phosphoglycerate kinase (EC 2.7.2.3), encoded by k141_96_46.
- Beta D glucose 6 phosphate <-> D-Fructose 6-phosphate in the cytosol. Glucose 6 phosphate isomerase (EC 5.3.1.9), encoded by k141_130_289.
- ATP + D-Fructose 6-phosphate -> ADP + D-Fructose 1,6-bisphosphate + H+ in the cytosol. Phosphofructokinase (EC 2.7.1.11), encoded by k141_103_59 or k141_130_229 or k141_33_25.
- D-Fructose 1,6-bisphosphate + H2O -> D-Fructose 6-phosphate + Phosphate in the cytosol. Fructose-bisphosphatase (EC 3.1.3.11), encoded by k141_103_63 or k141_10_46 or k141_26_42.
- Alpha-D-glucose 6 phosphate <-> D-Fructose 6-phosphate in the cytosol. Glucose-6-phosphateisomerase,glycosome, encoded by k141_130_289.
- Dihydrolipolprotein H2S2X + NAD+ -> H+ + Lipoylprotein S2X + NADH in the cytosol. Glycine-cleavage complex (EC 1.8.1.4), encoded by k141_117_30 or k141_87_72 or (k141_10_130 and k141_22_4 and k141_87_72).
- ATP + D-Glucose 1-phosphate + H+ -> ADPglucose + Diphosphate in the cytosol. Glucose-1-phosphate adenylyltransferase (EC 2.7.7.27), encoded by k141_130_181 or k141_16_23.
- ATP + Alpha D-glucose -> ADP + Alpha-D-glucose 6 phosphate + H+ in the cytosol. Glucokinase/hexokinase (glc-A), encoded by k141_124_17.
- D-Glucose 1-phosphate <-> Alpha-D-glucose 6 phosphate in the cytosol. Phosphoglucomutase (EC 5.4.2.2, 5.4.2.5), encoded by k141_117_36.
- GTP + Oxaloacetate -> CO2 + GDP + Phosphoenolpyruvate in the cytosol. Phosphoenolpyruvate carboxykinase (GTP) (EC 4.1.1.32), encoded by k141_26_31.
- D-Glycerate 2-phosphate <-> 3-Phospho-D-glycerate in the cytosol. Phosphoglycerate mutase (EC 5.4.2.1, 5.4.2.11, 5.4.2.12), encoded by k141_21_9 or k141_92_23 or k141_95_1.
- Glycogen C6H10O5 -> Branching glycogen in the cytosol. 1,4-alpha-glucan branching enzyme (glycogen -> bglycogen) (EC 2.4.1.18), encoded by k141_47_306.
- Branching glycogen -> Glycogen C6H10O5 in the cytosol. Glycogen debranching enzyme (bglycogen -> glycogen) (EC 2.4.1.18), no gene assigned.

Genes: k141_101_4, k141_50_128, k141_101_187, k141_95_3, k141_95_2, k141_96_26, k141_103_63, k141_10_46, k141_26_42, k141_130_289, k141_111_19, k141_130_269, k141_102_171, k141_67_14, k141_124_74, k141_117_30, k141_87_72, k141_10_130, k141_22_4, k141_47_306, k141_130_181, k141_16_23, k141_124_17, k141_81_2, k141_102_100, k141_38_7, k141_90_3, k141_39_79, k141_33_29, k141_33_30, k141_33_27, k141_26_31, k141_103_59, k141_130_229, k141_33_25, k141_117_36, k141_96_46, k141_21_9, k141_92_23, k141_95_1, k141_46_9, k141_33_46, k141_33_47, k141_33_49, k141_103_57, k141_110_15, k141_39_95

Subsystem: Glycolysis / Gluconeogenesis